Organism: Saccharomyces cerevisiae S288C
Source: YMDB

Reactions of these enzymes among the pathway's metabolites:
1. PA(10:0/16:1(9Z)) + Hydrogen Ion + Cytidine triphosphate => Pyrophosphate + CDP-DG(10:0/16:1(9Z)); enzyme: Phosphatidate cytidylyltransferase (CDS1), Phosphatidate cytidylyltransferase, mitochondrial (TAM41)
2. CDP-DG(10:0/16:1(9Z)) + Glycerol 3-phosphate => PGP(16:0/16:0) + Hydrogen Ion + Cytidine monophosphate; enzyme: CDP-diacylglycerol--glycerol-3-phosphate 3-phosphatidyltransferase (PGS1)
3. PGP(16:0/16:0) + water => phosphate + PG(16:0/16:0); enzyme: Phosphatidylglycerophosphatase GEP4, mitochondrial (GEP4)
4. PG(16:0/16:0) + CDP-DG(22:0/22:0) => Cytidine monophosphate + Hydrogen Ion + CL(10:0/16:1(9Z)/22:0/22:0); enzyme: Cardiolipin synthase (CRD1)
5. CL(10:0/16:1(9Z)/22:0/22:0) => 1-MLCL(0:0/16:0/16:0/16:0); enzyme: Cld1p (N1P9W4)
6. 2-MLCL(16:0/16:0/16:0/0:0) => CL(10:0/16:1(9Z)/22:0/22:0); enzyme: Taz1p (N1NWI7)

Proteins:
Probable 1-acyl-sn-glycerol-3-phosphate acyltransferase (SLC1, YDL052C, P33333); Glycerol-3-phosphate O-acyltransferase 1 (GPT1, YBL011W, P32784); Glycerol-3-phosphate O-acyltransferase 2 (GPT2, YKR067W, P36148); Lysophospholipid acyltransferase (ALE1, YOR175C, Q08548); CDP-diacylglycerol--glycerol-3-phosphate 3-phosphatidyltransferase (PGS1, YCL004W, P25578); Phosphatidate cytidylyltransferase (CDS1, YBR029C, P38221); Cardiolipin synthase (CRD1, YDL142C, Q07560); Lipase 5 (TGL5, YOR081C, Q12043); Lipase 4 (TGL4, YKR089C, P36165); Phosphatidylglycerophosphatase GEP4, mitochondrial (GEP4, YHR100C, P38812); Taz1p (N1NWI7); Cld1p (N1P9W4); Mitochondrial distribution and morphology protein 35 (MDM35, YKL053C-A, O60200); Mitochondrial distribution and morphology protein 10 (MDM10, YAL010C, P18409); Maintenance of mitochondrial morphology protein 1 (MMM1, YLL006W, P41800); Mitochondrial distribution and morphology protein 34 (MDM34, YGL219C, P53083); Phosphatidate cytidylyltransferase, mitochondrial (TAM41, YGR046W, P53230); Protein UPS1, mitochondrial (UPS1, YLR193C, Q05776); Lysophosphatidic acid:oleoyl-CoA acyltransferase 1 (LOA1, YPR139C, Q06508); Mitochondrial distribution and morphology protein 12 (MDM12, YOL009C, Q92328)

Metabolites:
Coenzyme A; Glycerol 3-phosphate; Pyrophosphate; LPA(16:0/0:0); Cytidine triphosphate; Palmityl-CoA; Dihydroxyacetone phosphate; Cytidine monophosphate; NADPH; NADP; hexadec-2-enoyl-CoA; palmitoyl-CoA; hydron; water; phosphate; PA(16:0/16:1(9Z)); CL(10:0/16:1(9Z)/22:0/22:0); 1-MLCL(0:0/16:0/16:0/16:0); 2-MLCL(16:0/16:0/16:0/0:0); CDP-DG(10:0/16:1(9Z)); CDP-DG(22:0/22:0); PA(10:0/16:1(9Z)); PGP(16:0/16:0); PG(16:0/16:0); Glycerone phosphate

Pathway: Cardiolipin Biosynthesis CL(10:0/16:1(9Z)/22:0/22:0) (PW005595)